Unassigned in Lachnoclostridium nov ERR2221158
Subsystem of AGORA2 Lachnoclostridium nov ERR2221158, a genome-scale metabolic model of Lachnoclostridium nov ERR2221158, version 2.01. It holds 4 reactions and 7 genes.
Reactions are grouped by the subsystem they have in other AGORA2 strains.

- H+ + Oxaloacetate -> CO2 + Pyruvate in the cytoplasm. Oxaloacetate Decarboxylase (EC 1.1.1.38, 1.1.1.40, 4.1.1.-, 4.1.1.3), encoded by ERR2221158.contigs.RAST.CDS.2919 or ERR2221158.contigs.RAST.CDS.2917 or ERR2221158.contigs.RAST.CDS.2918. KEGG R00219; MetaNetX MNXR102097.
- ATP + D-glycerate -> 3-Phospho-D-glycerate + ADP + H+ in the cytoplasm. ATP:(R)-Glycerate 3-Phosphotransferase Ec:2.7.1.31, encoded by ERR2221158.contigs.RAST.CDS.2488 or ERR2221158.contigs.RAST.CDS.2064 or ERR2221158.contigs.RAST.CDS.2165. MetaNetX MNXR2756.
- Isocitrate + NADP+ <-> oxalatosuccinate(3-) + H+ + NADPH in the cytoplasm. Isocitrate:NADP+ Oxidoreductase (Decarboxylating) Ec:1.1.1.42, encoded by ERR2221158.contigs.RAST.CDS.3085. KEGG R01899; MetaNetX MNXR105340.
- oxalatosuccinate(3-) + H+ -> 2-Oxoglutarate + CO2 in the cytoplasm. Oxalosuccinate:NADP+ Oxidoreductase (Decarboxylating) Ec:1.1.1.42, encoded by ERR2221158.contigs.RAST.CDS.3085. KEGG R00268; MetaNetX MNXR105305.